Lactobacillus_coryniformis_subsp_coryniformis_CECT_5711 (opencobra/cobratoolbox): Nucleotide interconversion
Organism: Loigolactobacillus coryniformis
56 reactions and 39 genes.

1. adenine deaminase, EC 3.5.4.2
   Adenine + H2O + H+ => Hypoxanthine + Ammonium  (cytosol)
   Genes: g.25201.CDS.337 or g.25201.CDS.2431

2. hypoxanthine dehydrogenase, EC 1.17.1.4
   H2O + Hypoxanthine + NAD+ => H+ + NADH + Xanthine  (cytosol)
   Genes: g.25201.CDS.1782 or g.25201.CDS.1731 or g.25201.CDS.1576

3. Adenylate Kinase, EC 2.7.4.3
   AMP + ATP <=> 2 ADP  (cytosol)
   Genes: g.25201.CDS.1233

4. Adenosine Kinase, EC 2.7.1.20, 2.7.1.74
   Adenosine + ATP => ADP + AMP + H+  (cytosol)
   Genes: g.25201.CDS.1752

5. ADPribose Diphosphatase, EC 3.6.1.13
   ADPribose + H2O => AMP + 2 H+ + alpha-D-Ribose 5-phosphate  (cytosol)
   Genes: g.25201.CDS.1003 or g.25201.CDS.111

6. 3, 5-Bisphosphate Nucleotidase, EC 3.1.3.7, 3.1.3.97
   H2O + adenosine 3,5-bismonophosphate(4-) => AMP + phosphate  (cytosol)
   Genes: unknown gene

7. ATPcytidine 5-Phosphotransferase, EC 2.7.1.213, 2.7.1.48
   ATP + Cytidine => ADP + CMP + H+  (cytosol)
   Genes: g.25201.CDS.2234

8. cytidine kinase (GTP), EC 2.7.1.213, 2.7.1.48
   Cytidine + GTP => CMP + GDP + H+  (cytosol)
   Genes: g.25201.CDS.2234

9. Cytidylate Kinase (CMP), EC 2.7.4.14, 2.7.4.25
   ATP + CMP <=> ADP + CDP  (cytosol)
   Genes: g.25201.CDS.1729

10. Nucleoside-Diphosphate Kinase (ATP:CDP), EC 2.7.4.6
   ATP + CDP <=> ADP + CTP  (cytosol)

11. ribonucleoside-triphosphate reductase (CTP), EC 1.17.4.2
   CTP + Reduced thioredoxin => dCTP + H2O + Oxidized thioredoxin  (cytosol)
   Genes: g.25201.CDS.1861

12. Nucleoside-Diphosphate Kinase (ATP:dCDP), EC 2.7.4.6
   ATP + dCDP <=> ADP + dCTP  (cytosol)

13. Ribonucleoside-Diphosphate Reductase (CDP), EC 1.17.4.1
   CDP + Reduced thioredoxin => dCDP + H2O + Oxidized thioredoxin  (cytosol)
   Genes: g.25201.CDS.1466 and g.25201.CDS.2771 and g.25201.CDS.1878

14. Cytidylate Kinase (dCMP), EC 2.7.4.13, 2.7.4.14, 2.7.4.25
   ATP + dCMP <=> ADP + dCDP  (cytosol)
   Genes: g.25201.CDS.1729

15. Deoxyadenosine Deaminase, EC 3.5.4.4
   2-deoxyadenosine + H2O + H+ => Deoxyinosine + Ammonium  (cytosol)
   Genes: g.25201.CDS.2118

16. Deoxyadenosine Kinase, EC 2.7.1.145, 2.7.1.74, 2.7.1.76
   ATP + 2-deoxyadenosine => ADP + dAMP(2-) + H+  (cytosol)
   Genes: (g.25201.CDS.1643 or g.25201.CDS.2316) and (g.25201.CDS.1643 or g.25201.CDS.2316)

17. ATP:AMP Phosphotransferase Ec:2.7.4.11
   ATP + dAMP(2-) <=> ADP + dADP  (cytosol)
   Genes: g.25201.CDS.1233

18. guanylate kinase (GMPdATP), EC 2.7.4.8
   dATP + GMP <=> dADP + GDP  (cytosol)
   Genes: g.25201.CDS.669 or g.25201.CDS.128

19. Nucleoside-Diphosphate Kinase (ATP:dADP), EC 2.7.4.6
   ATP + dADP <=> ADP + dATP  (cytosol)

20. Deoxyuridine Kinase (ATP:Deoxyuridine), EC 2.7.1.145, 2.7.1.21
   ATP + Deoxyuridine => ADP + dUMP + H+  (cytosol)
   Genes: g.25201.CDS.2251

21. Thymidylate Synthase, EC 2.1.1.45
   dUMP + 5,10-Methylenetetrahydrofolate => 7,8-Dihydrofolate + dTMP  (cytosol)
   Genes: g.25201.CDS.2426

22. DTMP Kinase, EC 2.7.4.12, 2.7.4.13, 2.7.4.9
   ATP + dTMP => ADP + dTDP  (cytosol)
   Genes: g.25201.CDS.1645

23. Nucleoside-Diphosphate Kinase (ATP:dTDP), EC 2.7.4.6
   ATP + dTDP <=> ADP + dTTP  (cytosol)

24. ATP:dUMP Phosphotransferase
   ATP + dUMP <=> ADP + dUDP  (cytosol)
   Genes: g.25201.CDS.856 or (g.25201.CDS.669 or g.25201.CDS.128)

25. Nucleoside-Diphosphate Kinase (ATP:dUDP), EC 2.7.4.6
   ATP + dUDP <=> ADP + dUTP  (cytosol)

26. Deoxyuridine Phosphorylase, EC 2.4.2.1, 2.4.2.2, 2.4.2.3
   Deoxyuridine + phosphate <=> 2-Deoxy-D-ribose 1-phosphate + uracil  (cytosol)
   Genes: g.25201.CDS.1816

27. Guanosine ribohydrolase, EC 3.2.2.1, 3.2.2.8
   Guanosine + H2O => Guanine + D-ribose  (cytosol)
   Genes: g.25201.CDS.1796 or g.25201.CDS.1098 or g.25201.CDS.1079 or g.25201.CDS.593

28. Inosine hydrolase, EC 3.2.2.1, 3.2.2.2, 3.2.2.8
   H2O + Inosine => Hypoxanthine + D-ribose  (cytosol)
   Genes: g.25201.CDS.1079 or g.25201.CDS.593 or g.25201.CDS.1796 or g.25201.CDS.1098

29. Nucleoside-Diphosphate Kinase (ATP:GDP), EC 2.7.4.6
   ATP + GDP <=> ADP + GTP  (cytosol)

30. Nucleoside-Diphosphate Kinase (ATP:UDP), EC 2.7.4.6
   ATP + UDP <=> ADP + UTP  (cytosol)

31. CTP Synthase (NH3), EC 6.3.4.2
   ATP + Ammonium + UTP => ADP + CTP + 2 H+ + phosphate  (cytosol)
   Genes: g.25201.CDS.484 or g.25201.CDS.1179

32. UTPcytidine 5-phosphotransferase
   Cytidine + UTP => CMP + H+ + UDP  (cytosol)
   Genes: g.25201.CDS.2234

33. ribonucleoside-triphosphate reductase (UTP), EC 1.17.4.2
   Reduced thioredoxin + UTP => dUTP + H2O + Oxidized thioredoxin  (cytosol)
   Genes: g.25201.CDS.1861

34. Ribonucleoside-Diphosphate Reductase (ADP), EC 1.17.4.1
   ADP + Reduced thioredoxin => dADP + H2O + Oxidized thioredoxin  (cytosol)
   Genes: g.25201.CDS.1878 and g.25201.CDS.1466 and g.25201.CDS.2771

35. Ribonucleoside-Diphosphate Reductase (GDP), EC 1.17.4.1
   GDP + Reduced thioredoxin => dGDP + H2O + Oxidized thioredoxin  (cytosol)
   Genes: g.25201.CDS.1878 and g.25201.CDS.1466 and g.25201.CDS.2771

36. Deoxyguanylate Kinase (dGMP:ATP), EC 2.7.4.12, 2.7.4.13, 2.7.4.8
   ATP + dGMP <=> ADP + dGDP  (cytosol)
   Genes: (g.25201.CDS.669 or g.25201.CDS.128) or (g.25201.CDS.128 or g.25201.CDS.669)

37. Nucleoside-Diphosphate Kinase (ATP:dGDP), EC 2.7.4.6
   ATP + dGDP <=> ADP + dGTP  (cytosol)

38. Nucleoside triphosphate tripolyhydrolase, EC 3.1.5.1
   dGTP + H2O => Deoxyguanosine + triphosphate(5-)  (cytosol)
   Genes: g.25201.CDS.585

39. ATP:Deoxyguanosine 5-Phosphotransferase
   ATP + Deoxyguanosine => ADP + dGMP + H+  (cytosol)
   Genes: ((g.25201.CDS.2316 or g.25201.CDS.1643) and (g.25201.CDS.2316 or g.25201.CDS.1643)) or (g.25201.CDS.2316 or g.25201.CDS.1643)

40. adenylate kinase (Inorganic triphosphate), EC 2.7.4.3
   AMP + triphosphate(5-) <=> ADP + Diphosphate  (cytosol)
   Genes: g.25201.CDS.1233

41. Ribonucleoside-Diphosphate Reductase (UDP), EC 1.17.4.1
   Reduced thioredoxin + UDP => dUDP + H2O + Oxidized thioredoxin  (cytosol)
   Genes: g.25201.CDS.1878 and g.25201.CDS.2771 and g.25201.CDS.1466

42. ribonucleoside-triphosphate reductase (ATP), EC 1.17.4.2
   ATP + Reduced thioredoxin => dATP + H2O + Oxidized thioredoxin  (cytosol)
   Genes: g.25201.CDS.1861

43. ribonucleoside-triphosphate reductase (GTP), EC 1.17.4.2
   GTP + Reduced thioredoxin => dGTP + H2O + Oxidized thioredoxin  (cytosol)
   Genes: g.25201.CDS.1861

44. Sulfate Adenylyltransferase, EC 2.7.7.4
   ATP + H+ + sulfate => 5-adenylyl sulfate(2-) + Diphosphate  (cytosol)
   Genes: g.25201.CDS.985 or g.25201.CDS.590

45. Adenylyl-Sulfate Kinase, EC 2.7.1.25
   5-adenylyl sulfate(2-) + ATP => ADP + H+ + Phosphoadenosine phosphosulfate  (cytosol)
   Genes: g.25201.CDS.590

46. Thymidine Kinase (ATP:Thymidine), EC 2.7.1.145, 2.7.1.21
   ATP + Thymidine => ADP + dTMP + H+  (cytosol)
   Genes: g.25201.CDS.2251

47. UMP Kinase, EC 2.7.4.14, 2.7.4.22, 2.7.4.4
   ATP + UMP <=> ADP + UDP  (cytosol)
   Genes: g.25201.CDS.856 or g.25201.CDS.1233 or (g.25201.CDS.128 or g.25201.CDS.669)

48. Guanosine Aminohydrolase, EC 3.5.4.15
   Guanosine + H2O + H+ <=> Ammonium + xanthosine  (cytosol)
   Genes: g.25201.CDS.1492

49. Xanthosine hydrolase, EC 3.2.2.1
   H2O + xanthosine => D-ribose + Xanthine  (cytosol)
   Genes: g.25201.CDS.1079 or g.25201.CDS.593 or g.25201.CDS.1796 or g.25201.CDS.1098

50. Adenylosuccinate Synthase, EC 6.3.4.4
   L-aspartate(1-) + GTP + IMP => N6-(1,2-Dicarboxyethyl)-AMP + GDP + 2 H+ + phosphate  (cytosol)
   Genes: g.25201.CDS.2194

51. ITPcytidine 5-phosphotransferase
   Cytidine + ITP(3-) => CMP + H+ + IDP(3-)  (cytosol)
   Genes: g.25201.CDS.1729

52. Nucleoside-Diphosphate Kinase (ATP:IDP), EC 2.7.4.6
   ATP + IDP(3-) <=> ADP + ITP(3-)  (cytosol)

53. Guanylate Kinase (GMP:ATP), EC 2.7.4.8
   ATP + GMP <=> ADP + GDP  (cytosol)
   Genes: (g.25201.CDS.128 or g.25201.CDS.669) or (g.25201.CDS.128 or g.25201.CDS.669)

54. GMP Reductase, EC 1.7.1.7
   GMP + 2 H+ + NADPH => IMP + NADP+ + Ammonium  (cytosol)
   Genes: g.25201.CDS.1189

55. IMP Dehydrogenase, EC 1.1.1.205
   H2O + IMP + NAD+ => H+ + NADH + Xanthosine 5-phosphate  (cytosol)
   Genes: g.25201.CDS.859

56. GMP Synthase, EC 6.3.5.2
   ATP + L-glutamine + H2O + Xanthosine 5-phosphate => AMP + L-glutamate(1-) + GMP + 2 H+ + Diphosphate  (cytosol)
   Genes: g.25201.CDS.1540